Generated by homology with MetaCyc database (JunGeng/Microbiota-D3): L-homoserine biosynthesis
Organism: Bacteroides xylanisolvens
3 reactions and 3 genes.

1. homoserine dehydrogenase (HOMOSERDEHYDROG-RXN), EC 1.1.1.3
   L-aspartate 4-semialdehyde + NADH-P-OR-NOP + H+ => L-homoserine + NAD(P)+  (system)
   Genes: WP_004315263.1

2. aspartate kinase;aspartokinase (ASPARTATEKIN-RXN), EC 2.7.2.4
   ATP + L-aspartate => ADP + L-aspartyl-4-phosphate  (system)
   Genes: WP_004304027.1 or WP_004315263.1

3. aspartate semialdehyde dehydrogenase;aspartate-beta-semialdehyde dehydrogenase;aspartate-semialdehyde dehydrogenase (ASPARTATE-SEMIALDEHYDE-DEHYDROGENASE-RXN), EC 1.2.1.11
   L-aspartate 4-semialdehyde + NADP+ + phosphate <=> L-aspartyl-4-phosphate + NADPH + H+  (system)
   Genes: WP_004299708.1

Genes: WP_004315263.1, WP_004304027.1, WP_004299708.1